E_coli_ED1a (behzadk/ParaGEM): Cell Envelope Biosynthesis
Organism: an organism or community that the file does not name
136 reactions and 58 genes.
The model file names no subsystems; reactions are grouped by the subsystem or pathway that their identifiers have in BiGG, VMH, KEGG or MetaCyc, so a group may be only a fragment of its pathway.

- Acetoacetyl-ACP + H+ + NADPH <=> (3R)-3-Hydroxyacyl-[acyl-carrier protein] + NADP+ in the cytosol. 3-oxoacyl-[acyl-carrier-protein] reductase (n-C4:0) (EC 1.1.1.100), encoded by CAR07437_1 or CAR11161_2.
- (3R)-3-Hydroxyacyl-[acyl-carrier protein] => But-2-enoyl-[acyl-carrier protein] + H2O in the cytosol. 3-hydroxyacyl-[acyl-carrier-protein] dehydratase (n-C4:0) (EC 4.2.1.58), encoded by CAR06405_1 or CAR07179_1.
- But-2-enoyl-[acyl-carrier protein] + H+ + NADH => Butyryl-ACP (n-C4:0ACP) + NAD+ in the cytosol. Enoyl-[acyl-carrier-protein] reductase (NADH) (n-C4:0) (EC 2.3.1.-), encoded by CAR07697_2.
- Butyryl-ACP (n-C4:0ACP) + H+ + Malonyl-[acyl-carrier protein] => 3-Oxohexanoyl-[acyl-carrier protein] + Acyl carrier protein + CO2 in the cytosol. 3-oxoacyl-[acyl-carrier-protein] synthase (n-C6:0) (EC 2.3.1.86), encoded by CAR07439_1 or CAR08966_2.
- 3-Oxohexanoyl-[acyl-carrier protein] + H+ + NADPH <=> (R)-3-Hydroxyhexanoyl-[acyl-carrier protein] + NADP+ in the cytosol. 3-oxoacyl-[acyl-carrier-protein] reductase (n-C6:0) (EC 2.3.1.86), encoded by CAR07437_1 or CAR11161_2.
- (R)-3-Hydroxyhexanoyl-[acyl-carrier protein] => H2O + Trans-Hex-2-enoyl-[acyl-carrier protein] in the cytosol. 3-hydroxyacyl-[acyl-carrier-protein] dehydratase (n-C6:0) (EC 4.2.1.59), encoded by CAR06405_1 or CAR07179_1.
- H+ + NADH + Trans-Hex-2-enoyl-[acyl-carrier protein] => Hexanoyl-ACP (n-C6:0ACP) + NAD+ in the cytosol. Enoyl-[acyl-carrier-protein] reductase (NADH) (n-C6:0) (EC 2.3.1.-), encoded by CAR07697_2.
- H+ + Hexanoyl-ACP (n-C6:0ACP) + Malonyl-[acyl-carrier protein] => 3-Oxooctanoyl-[acyl-carrier protein] + Acyl carrier protein + CO2 in the cytosol. 3-oxoacyl-[acyl-carrier-protein] synthase (n-C8:0) (EC 2.3.1.86), encoded by CAR07439_1 or CAR08966_2.
- 3-Oxooctanoyl-[acyl-carrier protein] + H+ + NADPH <=> (R)-3-Hydroxyoctanoyl-[acyl-carrier protein] + NADP+ in the cytosol. 3-oxoacyl-[acyl-carrier-protein] reductase (n-C8:0) (EC 2.3.1.86), encoded by CAR07437_1 or CAR11161_2.
- (R)-3-Hydroxyoctanoyl-[acyl-carrier protein] => H2O + Trans-Oct-2-enoyl-[acyl-carrier protein] in the cytosol. 3-hydroxyacyl-[acyl-carrier-protein] dehydratase (n-C8:0) (EC 4.2.1.59), encoded by CAR06405_1 or CAR07179_1.
- H+ + NADH + Trans-Oct-2-enoyl-[acyl-carrier protein] => NAD+ + Octanoyl-ACP (n-C8:0ACP) in the cytosol. Enoyl-[acyl-carrier-protein] reductase (NADH) (n-C8:0) (EC 2.3.1.-), encoded by CAR07697_2.
- H+ + Malonyl-[acyl-carrier protein] + Octanoyl-ACP (n-C8:0ACP) => 3-Oxodecanoyl-[acyl-carrier protein] + Acyl carrier protein + CO2 in the cytosol. 3-oxoacyl-[acyl-carrier-protein] synthase (n-C10:0) (EC 2.3.1.86), encoded by CAR07439_1 or CAR08966_2.
- 3-Oxodecanoyl-[acyl-carrier protein] + H+ + NADPH <=> (R)-3-Hydroxydecanoyl-[acyl-carrier protein] + NADP+ in the cytosol. 3-oxoacyl-[acyl-carrier-protein] reductase (n-C10:0) (EC 2.3.1.86), encoded by CAR07437_1 or CAR11161_2.
- (R)-3-Hydroxydecanoyl-[acyl-carrier protein] => H2O + Trans-Dec-2-enoyl-[acyl-carrier protein] in the cytosol. 3-hydroxyacyl-[acyl-carrier-protein] dehydratase (n-C10:0) (EC 4.2.1.59), encoded by CAR06405_1 or CAR07179_1.
- H+ + NADH + Trans-Dec-2-enoyl-[acyl-carrier protein] => Decanoyl-ACP (n-C10:0ACP) + NAD+ in the cytosol. Enoyl-[acyl-carrier-protein] reductase (NADH) (n-C10:0) (EC 2.3.1.-), encoded by CAR07697_2.
- Decanoyl-ACP (n-C10:0ACP) + H+ + Malonyl-[acyl-carrier protein] => 3-Oxododecanoyl-[acyl-carrier protein] + Acyl carrier protein + CO2 in the cytosol. 3-oxoacyl-[acyl-carrier-protein] synthase (n-C12:0) (EC 2.3.1.86), encoded by CAR07439_1 or CAR08966_2.
- 3-Oxododecanoyl-[acyl-carrier protein] + H+ + NADPH <=> (R)-3-Hydroxydodecanoyl-[acyl-carrier protein] + NADP+ in the cytosol. 3-oxoacyl-[acyl-carrier-protein] reductase (n-C12:0) (EC 2.3.1.86), encoded by CAR07437_1 or CAR11161_2.
- (R)-3-Hydroxydodecanoyl-[acyl-carrier protein] => H2O + Trans-Dodec-2-enoyl-[acyl-carrier protein] in the cytosol. 3-hydroxyacyl-[acyl-carrier-protein] dehydratase (n-C12:0) (EC 4.2.1.59), encoded by CAR06405_1 or CAR07179_1.
- H+ + NADH + Trans-Dodec-2-enoyl-[acyl-carrier protein] => Dodecanoyl-ACP (n-C12:0ACP) + NAD+ in the cytosol. Enoyl-[acyl-carrier-protein] reductase (NADH) (n-C12:0) (EC 2.3.1.-), encoded by CAR07697_2.
- Dodecanoyl-ACP (n-C12:0ACP) + H+ + Malonyl-[acyl-carrier protein] => 3-Oxotetradecanoyl-[acyl-carrier protein] + Acyl carrier protein + CO2 in the cytosol. 3-oxoacyl-[acyl-carrier-protein] synthase (n-C14:0) (EC 2.3.1.86), encoded by CAR07439_1 or CAR08966_2.
- 3-Oxotetradecanoyl-[acyl-carrier protein] + H+ + NADPH <=> (R)-3-Hydroxytetradecanoyl-[acyl-carrier protein] + NADP+ in the cytosol. 3-oxoacyl-[acyl-carrier-protein] reductase (n-C14:0) (EC 2.3.1.86), encoded by CAR07437_1 or CAR11161_2.
- (R)-3-Hydroxytetradecanoyl-[acyl-carrier protein] => H2O + Trans-Tetradec-2-enoyl-[acyl-carrier protein] in the cytosol. 3-hydroxyacyl-[acyl-carrier-protein] dehydratase (n-C14:0) (EC 4.2.1.59), encoded by CAR06405_1 or CAR07179_1.
- H+ + NADH + Trans-Tetradec-2-enoyl-[acyl-carrier protein] => Myristoyl-ACP (n-C14:0ACP) + NAD+ in the cytosol. Enoyl-[acyl-carrier-protein] reductase (NADH) (n-C14:0) (EC 2.3.1.-), encoded by CAR07697_2.
- H+ + Malonyl-[acyl-carrier protein] + Myristoyl-ACP (n-C14:0ACP) => 3-Oxohexadecanoyl-[acyl-carrier protein] + Acyl carrier protein + CO2 in the cytosol. 3-oxoacyl-[acyl-carrier-protein] synthase (n-C16:0) (EC 2.3.1.86), encoded by CAR07439_1 or CAR08966_2.
- 3-Oxohexadecanoyl-[acyl-carrier protein] + H+ + NADPH <=> R-3-hydroxypalmitoyl-[acyl-carrier protein] + NADP+ in the cytosol. 3-oxoacyl-[acyl-carrier-protein] reductase (n-C16:0) (EC 2.3.1.86), encoded by CAR07437_1 or CAR11161_2.
- R-3-hydroxypalmitoyl-[acyl-carrier protein] => H2O + Trans-Hexadec-2-enoyl-[acyl-carrier protein] in the cytosol. 3-hydroxyacyl-[acyl-carrier-protein] dehydratase (n-C16:0) (EC 4.2.1.59), encoded by CAR06405_1 or CAR07179_1.
- H+ + NADH + Trans-Hexadec-2-enoyl-[acyl-carrier protein] => NAD+ + Palmitoyl-ACP (n-C16:0ACP) in the cytosol. Enoyl-[acyl-carrier-protein] reductase (NADH) (n-C16:0) (EC 1.3.1.9), encoded by CAR07697_2.
- H+ + Malonyl-[acyl-carrier protein] + Palmitoyl-ACP (n-C16:0ACP) => 3-Oxooctadecanoyl-[acyl-carrier protein] + Acyl carrier protein + CO2 in the cytosol. 3-oxoacyl-[acyl-carrier-protein] synthase (n-C18:0) (EC 2.3.1.41), encoded by CAR07439_1 or CAR08966_2.
- 3-Oxooctadecanoyl-[acyl-carrier protein] + H+ + NADPH <=> (R)-3-Hydroxyoctadecanoyl-[acyl-carrier protein] + NADP+ in the cytosol. 3-oxoacyl-[acyl-carrier-protein] reductase (n-C18:0) (EC 1.1.1.100), encoded by CAR07437_1 or CAR11161_2.
- (R)-3-Hydroxyoctadecanoyl-[acyl-carrier protein] => H2O + Trans-octadec-2-enoyl-[acyl-carrier protein] in the cytosol. 3-hydroxyacyl-[acyl-carrier-protein] dehydratase (n-C18:0) (EC 4.2.1.61), encoded by CAR06405_1 or CAR07179_1.
- H+ + NADH + Trans-octadec-2-enoyl-[acyl-carrier protein] => NAD+ + Octadecanoyl-ACP (n-C18:0ACP) in the cytosol. Enoyl-[acyl-carrier-protein] reductase (NADH) (n-C18:0) (EC 1.3.1.9), encoded by CAR07697_2.
- H+ + NADPH + Trans-octadec-2-enoyl-[acyl-carrier protein] => NADP+ + Octadecanoyl-ACP (n-C18:0ACP) in the cytosol. Enoyl-[acyl-carrier-protein] reductase (NADPH) (n-C18:0) (EC 1.3.1.10), encoded by CAR07697_2.
- Acyl carrier protein + ATP + Tetradecanoate (n-C14:0) => AMP + Myristoyl-ACP (n-C14:0ACP) + Diphosphate in the cytosol. Acyl-[acyl-carrier-protein] synthetase (n-C14:0) (EC 6.2.1.20), encoded by CAR09452_2 or (CAR07438_1 and CAR09452_2).
- H2O + Myristoyl-ACP (n-C14:0ACP) => Acyl carrier protein + H+ + Tetradecanoate (n-C14:0) in the cytosol. Fatty-acyl-ACP hydrolase (EC 3.1.2.14), encoded by CAR06637_1.
- Acyl carrier protein + ATP + Tetradecenoate (n-C14:1) => AMP + Diphosphate + Cis-tetradec-7-enoyl-[acyl-carrier protein] (n-C14:1) in the cytosol. Acyl-[acyl-carrier-protein] synthetase  (n-C14:1) (EC 6.2.1.20), encoded by CAR09452_2 or (CAR07438_1 and CAR09452_2).
- H+ + Malonyl-[acyl-carrier protein] + Cis-tetradec-7-enoyl-[acyl-carrier protein] (n-C14:1) => 3-oxo-cis-palm-9-eoyl-[acyl-carrier protein] + Acyl carrier protein + CO2 in the cytosol. 3-oxoacyl-[acyl-carrier-protein] synthase (n-C16:1) (EC 2.3.1.41), encoded by CAR08966_2.
- 3-oxo-cis-palm-9-eoyl-[acyl-carrier protein] + H+ + NADPH => (R)-3-hydroxy-cis-palm-9-eoyl-[acyl-carrier protein] + NADP+ in the cytosol. 3-oxoacyl-[acyl-carrier-protein] reductase (n-C16:1) (EC 1.1.1.100), encoded by CAR07437_1 or CAR11161_2.
- (R)-3-hydroxy-cis-palm-9-eoyl-[acyl-carrier protein] => H2O + Trans-3-cis-9-palmitoleoyl-[acyl-carrier protein] in the cytosol. 3-hydroxyacyl-[acyl-carrier-protein] dehydratase (n-C16:1) (EC 4.2.1.61), encoded by CAR06405_1 or CAR07179_1.
- H+ + NADH + Trans-3-cis-9-palmitoleoyl-[acyl-carrier protein] => Cis-hexadec-9-enoyl-[acyl-carrier protein] (n-C16:1) + NAD+ in the cytosol. Enoyl-[acyl-carrier-protein] reductase (NADH) (n-C16:1) (EC 1.3.1.9), encoded by CAR07697_2.
- H+ + Cis-hexadec-9-enoyl-[acyl-carrier protein] (n-C16:1) + Malonyl-[acyl-carrier protein] => 3-oxo-cis-vacc-11-enoyl-[acyl-carrier protein] + Acyl carrier protein + CO2 in the cytosol. 3-oxoacyl-[acyl-carrier-protein] synthase (n-C18:1) (EC 2.3.1.179), encoded by CAR07439_1.
- 3-oxo-cis-vacc-11-enoyl-[acyl-carrier protein] + H+ + NADPH => (R)-3-hydroxy-cis-vacc-11-enoyl-[acyl-carrier protein] + NADP+ in the cytosol. 3-oxoacyl-[acyl-carrier-protein] reductase (n-C18:1) (EC 1.1.1.100), encoded by CAR07437_1 or CAR11161_2.
- (R)-3-hydroxy-cis-vacc-11-enoyl-[acyl-carrier protein] => H2O + Trans-3-cis-11-vacceoyl-[acyl-carrier protein] in the cytosol. 3-hydroxyacyl-[acyl-carrier-protein] dehydratase (n-C18:1) (EC 4.2.1.61), encoded by CAR06405_1 or CAR07179_1.
- H+ + NADH + Trans-3-cis-11-vacceoyl-[acyl-carrier protein] => NAD+ + Cis-octadec-11-enoyl-[acyl-carrier protein] (n-C18:1) in the cytosol. Enoyl-[acyl-carrier-protein] reductase (NADH) (n-C18:1) (EC 1.3.1.9), encoded by CAR07697_2.
- H+ + NADPH + Trans-3-cis-11-vacceoyl-[acyl-carrier protein] => NADP+ + Cis-octadec-11-enoyl-[acyl-carrier protein] (n-C18:1) in the cytosol. Enoyl-[acyl-carrier-protein] reductase (NADPH) (n-C18:1) (EC 1.3.1.10), encoded by CAR07697_2.
- Acyl carrier protein + ATP + Hexadecanoate (n-C16:0) => AMP + Palmitoyl-ACP (n-C16:0ACP) + Diphosphate in the cytosol. Acyl-[acyl-carrier-protein] synthetase  (n-C16:0) (EC 6.2.1.20), encoded by CAR09452_2 or (CAR07438_1 and CAR09452_2).
- H2O + Palmitoyl-ACP (n-C16:0ACP) => Acyl carrier protein + H+ + Hexadecanoate (n-C16:0) in the cytosol. Fatty-acyl-ACP hydrolase (EC 3.1.2.14), encoded by CAR06637_1.
- Acyl carrier protein + ATP + Hexadecenoate (n-C16:1) => AMP + Cis-hexadec-9-enoyl-[acyl-carrier protein] (n-C16:1) + Diphosphate in the cytosol. Acyl-[acyl-carrier-protein] synthetase  (n-C16:1), encoded by CAR09452_2 or (CAR07438_1 and CAR09452_2).
- H2O + Cis-hexadec-9-enoyl-[acyl-carrier protein] (n-C16:1) => Acyl carrier protein + H+ + Hexadecenoate (n-C16:1) in the cytosol. Fatty-acyl-ACP hydrolase (EC 3.1.2.14), encoded by CAR06637_1.
- Acyl carrier protein + ATP + Octadecenoate (n-C18:1) => AMP + Cis-octadec-11-enoyl-[acyl-carrier protein] (n-C18:1) + Diphosphate in the cytosol. Acyl-[acyl-carrier-protein] synthetase  (n-C18:1), encoded by CAR09452_2 or (CAR07438_1 and CAR09452_2).
- Acyl carrier protein + ATP + Octadecanoate (n-C18:0) => AMP + Octadecanoyl-ACP (n-C18:0ACP) + Diphosphate in the cytosol. Acyl-[acyl-carrier-protein] synthetase  (n-C18:0) (EC 6.2.1.20), encoded by CAR07438_1 and CAR09452_2.
- Acyl carrier protein + ATP + Dodecanoate (n-C12:0) => AMP + Dodecanoyl-ACP (n-C12:0ACP) + Diphosphate in the cytosol. Acyl-[acyl-carrier-protein] synthetase  (n-C12:0) (EC 6.2.1.), encoded by CAR07438_1 and CAR09452_2.
- Dodecanoyl-ACP (n-C12:0ACP) + H2O => Acyl carrier protein + Dodecanoate (n-C12:0) + H+ in the cytosol. Fatty-acyl-ACP hydrolase (EC 3.1.2.21), encoded by CAR06637_1.
- Acyl carrier protein + ATP + Decanoate (n-C10:0) => AMP + Decanoyl-ACP (n-C10:0ACP) + Diphosphate in the cytosol. Acyl-[acyl-carrier-protein] synthetase  (n-C10:0) (EC 6.2.1.20), encoded by CAR07438_1 and CAR09452_2.
- Decanoyl-ACP (n-C10:0ACP) + H2O => Acyl carrier protein + Decanoate (n-C10:0) + H+ in the cytosol. Fatty-acyl-ACP hydrolase (EC 3.1.2.21), encoded by CAR06637_1.
- Acyl carrier protein + ATP + Octanoate (n-C8:0) => AMP + Octanoyl-ACP (n-C8:0ACP) + Diphosphate in the cytosol. Acyl-[acyl-carrier-protein] synthetase  (n-C8:0) (EC 6.2.1.), encoded by CAR07438_1 and CAR09452_2.
- H2O + Octanoyl-ACP (n-C8:0ACP) => Acyl carrier protein + H+ + Octanoate (n-C8:0) in the cytosol. Fatty-acyl-ACP hydrolase (EC 3.1.2.21), encoded by CAR06637_1.
- H+ + NADPH + Trans-3-cis-9-palmitoleoyl-[acyl-carrier protein] => Cis-hexadec-9-enoyl-[acyl-carrier protein] (n-C16:1) + NADP+ in the cytosol. Enoyl-[acyl-carrier-protein] reductase (NADPH) (n-C16:1) (EC 1.3.1.10), encoded by CAR07697_2.
- H2O + Cis-tetradec-7-enoyl-[acyl-carrier protein] (n-C14:1) => Acyl carrier protein + H+ + Tetradecenoate (n-C14:1) in the cytosol. Fatty-acyl-ACP hydrolase (EC 3.1.2.14), encoded by CAR06637_1.
- H+ + NADPH + Trans-Hexadec-2-enoyl-[acyl-carrier protein] => NADP+ + Palmitoyl-ACP (n-C16:0ACP) in the cytosol. Enoyl-[acyl-carrier-protein] reductase (NADPH) (n-C16:0) (EC 1.3.1.10), encoded by CAR07697_2.
- H+ + NADPH + Trans-Tetradec-2-enoyl-[acyl-carrier protein] => Myristoyl-ACP (n-C14:0ACP) + NADP+ in the cytosol. Enoyl-[acyl-carrier-protein] reductase (NADPH) (n-C14:0) (EC 2.3.1.86), encoded by CAR07697_2.
- H+ + NADPH + Trans-Dodec-2-enoyl-[acyl-carrier protein] => Dodecanoyl-ACP (n-C12:0ACP) + NADP+ in the cytosol. Enoyl-[acyl-carrier-protein] reductase (NADPH) (n-C12:0) (EC 2.3.1.86), encoded by CAR07697_2.
- H+ + NADPH + Trans-Dec-2-enoyl-[acyl-carrier protein] => Decanoyl-ACP (n-C10:0ACP) + NADP+ in the cytosol. Enoyl-[acyl-carrier-protein] reductase (NADPH) (n-C10:0) (EC 2.3.1.86), encoded by CAR07697_2.
- Trans-Dec-2-enoyl-[acyl-carrier protein] <=> Cis-dec-3-enoyl-[acyl-carrier protein] (n-C10:1) in the cytosol. Trans-2-decenoyl-ACP isomerase, encoded by CAR07179_1.
- Cis-dec-3-enoyl-[acyl-carrier protein] (n-C10:1) + H+ + Malonyl-[acyl-carrier protein] => 3-oxo-cis-dodec-5-enoyl-[acyl-carrier protein] + Acyl carrier protein + CO2 in the cytosol. 3-oxoacyl-[acyl-carrier-protein] synthase (n-C12:1) (EC 2.3.1.41), encoded by CAR08966_2.
- 3-oxo-cis-dodec-5-enoyl-[acyl-carrier protein] + H+ + NADPH => (R)-3-hydroxy-cis-dodec-5-enoyl-[acyl-carrier protein] + NADP+ in the cytosol. 3-oxoacyl-[acyl-carrier-protein] reductase (n-C12:1) (EC 1.1.1.100), encoded by CAR07437_1 or CAR11161_2.
- (R)-3-hydroxy-cis-dodec-5-enoyl-[acyl-carrier protein] => H2O + Trans-3-cis-5-dodecenoyl-[acyl-carrier protein] in the cytosol. 3-hydroxyacyl-[acyl-carrier-protein] dehydratase (n-C12:1) (EC 4.2.1.61), encoded by CAR06405_1 or CAR07179_1.
- H+ + NADH + Trans-3-cis-5-dodecenoyl-[acyl-carrier protein] => Cis-dodec-5-enoyl-[acyl-carrier protein] (n-C12:1) + NAD+ in the cytosol. Enoyl-[acyl-carrier-protein] reductase (NADH) (n-C12:1) (EC 1.3.1.9), encoded by CAR07697_2.
- Cis-dodec-5-enoyl-[acyl-carrier protein] (n-C12:1) + H+ + Malonyl-[acyl-carrier protein] => 3-oxo-cis-myristol-7-eoyl-[acyl-carrier protein] + Acyl carrier protein + CO2 in the cytosol. 3-oxoacyl-[acyl-carrier-protein] synthase (n-C14:1) (EC 2.3.1.41), encoded by CAR08966_2.
- 3-oxo-cis-myristol-7-eoyl-[acyl-carrier protein] + H+ + NADPH => (R)-3-hydroxy-cis-myristol-7-eoyl-[acyl-carrier protein] + NADP+ in the cytosol. 3-oxoacyl-[acyl-carrier-protein] reductase (n-C14:1) (EC 1.1.1.100), encoded by CAR07437_1 or CAR11161_2.
- (R)-3-hydroxy-cis-myristol-7-eoyl-[acyl-carrier protein] => H2O + Trans-3-cis-7-myristoleoyl-[acyl-carrier protein] in the cytosol. 3-hydroxyacyl-[acyl-carrier-protein] dehydratase (n-C14:1) (EC 4.2.1.61), encoded by CAR06405_1 or CAR07179_1.
- H+ + NADH + Trans-3-cis-7-myristoleoyl-[acyl-carrier protein] => NAD+ + Cis-tetradec-7-enoyl-[acyl-carrier protein] (n-C14:1) in the cytosol. Enoyl-[acyl-carrier-protein] reductase (NADH) (n-C14:1) (EC 1.3.1.9), encoded by CAR07697_2.
- H+ + NADPH + Trans-3-cis-7-myristoleoyl-[acyl-carrier protein] => NADP+ + Cis-tetradec-7-enoyl-[acyl-carrier protein] (n-C14:1) in the cytosol. Enoyl-[acyl-carrier-protein] reductase (NADPH) (n-C14:1) (EC 1.3.1.10), encoded by CAR07697_2.
- H+ + NADPH + Trans-3-cis-5-dodecenoyl-[acyl-carrier protein] => Cis-dodec-5-enoyl-[acyl-carrier protein] (n-C12:1) + NADP+ in the cytosol. Enoyl-[acyl-carrier-protein] reductase (NADPH) (n-C12:1) (EC 1.3.1.10), encoded by CAR07697_2.
- H+ + NADPH + Trans-Oct-2-enoyl-[acyl-carrier protein] => NADP+ + Octanoyl-ACP (n-C8:0ACP) in the cytosol. Enoyl-[acyl-carrier-protein] reductase (NADPH) (n-C8:0) (EC 2.3.1.86), encoded by CAR07697_2.
- H+ + NADPH + Trans-Hex-2-enoyl-[acyl-carrier protein] => Hexanoyl-ACP (n-C6:0ACP) + NADP+ in the cytosol. Enoyl-[acyl-carrier-protein] reductase (NADPH) (n-C6:0) (EC 2.3.1.86), encoded by CAR07697_2.
- But-2-enoyl-[acyl-carrier protein] + H+ + NADPH => Butyryl-ACP (n-C4:0ACP) + NADP+ in the cytosol. Enoyl-[acyl-carrier-protein] reductase (NADPH) (n-C4:0) (EC 2.3.1.86), encoded by CAR07697_2.
- 2 D-Alanine + ATP <=> ADP + D-Alanyl-D-alanine + H+ + Phosphate in the cytosol. D-alanine-D-alanine ligase (reversible) (EC 6.3.2.4), encoded by CAR06316_1 or CAR06614_1.
- D-Alanyl-D-alanine + ATP + UDP-N-acetylmuramoyl-L-alanyl-D-gamma-glutamyl-meso-2,6-diaminopimelate => ADP + H+ + Phosphate + UDP-N-acetylmuramoyl-L-alanyl-D-glutamyl-meso-2,6-diaminopimeloyl-D-alanyl-D-alanine in the cytosol. UDP-N-acetylmuramoyl-L-alanyl-D-glutamyl-meso-2,6-diaminopimeloyl-D-alanyl-D-alanine synthetase (EC 6.3.2.10), encoded by CAR06310_1.
- Undecaprenyl phosphate + UDP-N-acetylmuramoyl-L-alanyl-D-glutamyl-meso-2,6-diaminopimeloyl-D-alanyl-D-alanine => Undecaprenyl-diphospho-N-acetylmuramoyl-L-alanyl-D-glutamyl-meso-2,6-diaminopimeloyl-D-alanyl-D-alanine + UMP in the cytosol. Phospho-N-acetylmuramoyl-pentapeptide-transferase (meso-2,6-diaminopimelate) (EC 2.7.8.13), encoded by CAR06311_1.
- UDP-N-acetyl-D-glucosamine + Undecaprenyl-diphospho-N-acetylmuramoyl-L-alanyl-D-glutamyl-meso-2,6-diaminopimeloyl-D-alanyl-D-alanine => H+ + Undecaprenyl-diphospho-N-acetylmuramoyl-(N-acetylglucosamine)-L-ala-D-glu-meso-2,6-diaminopimeloyl-D-ala-D-ala + UDP in the cytosol. UDP-N-acetylglucosamine-N-acetylmuramyl-(pentapeptide)pyrophosphoryl-undecaprenol N-acetylglucosamine transferase (EC 2.4.1.227), encoded by CAR06314_1.
- Undecaprenyl-diphospho-N-acetylmuramoyl-(N-acetylglucosamine)-L-ala-D-glu-meso-2,6-diaminopimeloyl-D-ala-D-ala [cytosol] <=> Undecaprenyl-diphospho-N-acetylmuramoyl-(N-acetylglucosamine)-L-ala-D-glu-meso-2,6-diaminopimeloyl-D-ala-D-ala [extracellular space]. PBP substrate translocator, no gene assigned.
- Ethanolamine => Acetaldehyde + Ammonium in the cytosol. Ethanolamine ammonia-lyase (EC 4.3.1.7), encoded by CAR08913_1 and CAR08914_1.
- ATP [cytosol] + CoA [cytosol] + Decanoate (n-C10:0) [periplasm] + H+ [periplasm] => AMP [cytosol] + Decanoyl-CoA (n-C10:0CoA) [cytosol] + H+ [cytosol] + Diphosphate [cytosol]. Fatty-acid-CoA ligase (decanoate transport via vectoral Co-A coupling), encoded by CAR08096_2 or CAR08104_1.
- Decanoyl-CoA (n-C10:0CoA) + H2O => CoA + Decanoate (n-C10:0) + H+ in the cytosol. Fatty-acid-CoA thioesterase (decanoate) (EC 3.1.2.2), encoded by CAR06686_1.
- ATP [cytosol] + CoA [cytosol] + Dodecanoate (n-C12:0) [periplasm] + H+ [periplasm] => AMP [cytosol] + Dodecanoyl-CoA (n-C12:0CoA) [cytosol] + H+ [cytosol] + Diphosphate [cytosol]. Fatty-acid-CoA ligase (dodecanoate transport via vectoral Co-A coupling), encoded by CAR08096_2 or CAR08104_1.
- Dodecanoyl-CoA (n-C12:0CoA) + H2O => CoA + Dodecanoate (n-C12:0) + H+ in the cytosol. Fatty-acid-CoA thioesterase (dodecanoate) (EC 3.1.2.2), encoded by CAR06686_1.
- ATP [cytosol] + CoA [cytosol] + H+ [periplasm] + Tetradecanoate (n-C14:0) [periplasm] => AMP [cytosol] + H+ [cytosol] + Diphosphate [cytosol] + Tetradecanoyl-CoA (n-C14:0CoA) [cytosol]. Fatty-acid-CoA ligase (tetradecanoate transport via vectoral Co-A coupling), encoded by CAR08096_2 or CAR08104_1.
- H2O + Tetradecanoyl-CoA (n-C14:0CoA) => CoA + H+ + Tetradecanoate (n-C14:0) in the cytosol. Fatty-acid-CoA thioesterase (tetradecanoate) (EC 3.1.2.2), encoded by CAR06686_1 or CAR07606_1.
- ATP [cytosol] + CoA [cytosol] + H+ [periplasm] + Tetradecenoate (n-C14:1) [periplasm] => AMP [cytosol] + H+ [cytosol] + Diphosphate [cytosol] + Tetradecenoyl-CoA (n-C14:1CoA) [cytosol]. Fatty-acid-CoA ligase (tetradecenoate transport via vectoral Co-A coupling), encoded by CAR08096_2 or CAR08104_1.
- H2O + Tetradecenoyl-CoA (n-C14:1CoA) => CoA + H+ + Tetradecenoate (n-C14:1) in the cytosol. Fatty-acid-CoA thioesterase (tetradecenoate), encoded by CAR06686_1.
- ATP [cytosol] + CoA [cytosol] + H+ [periplasm] + Hexadecanoate (n-C16:0) [periplasm] => AMP [cytosol] + H+ [cytosol] + Palmitoyl-CoA (n-C16:0CoA) [cytosol] + Diphosphate [cytosol]. Fatty-acid-CoA ligase (hexadecanoate transport via vectoral Co-A coupling), encoded by CAR08096_2 or CAR08104_1.
- H2O + Palmitoyl-CoA (n-C16:0CoA) => CoA + H+ + Hexadecanoate (n-C16:0) in the cytosol. Fatty-acid-CoA thioesterase (hexadecanoate) (EC 3.1.2.22), encoded by CAR06686_1 or CAR07606_1.
- ATP [cytosol] + CoA [cytosol] + H+ [periplasm] + Hexadecenoate (n-C16:1) [periplasm] => AMP [cytosol] + H+ [cytosol] + Hexadecenoyl-CoA (n-C16:1CoA) [cytosol] + Diphosphate [cytosol]. Fatty-acid-CoA ligase (hexadecenoate transport via vectoral Co-A coupling), encoded by CAR08096_2 or CAR08104_1.
- H2O + Hexadecenoyl-CoA (n-C16:1CoA) => CoA + H+ + Hexadecenoate (n-C16:1) in the cytosol. Fatty-acid-CoA thioesterase (hexadecenoate), encoded by CAR06686_1 or CAR07606_1.
- ATP [cytosol] + CoA [cytosol] + H+ [periplasm] + Octadecanoate (n-C18:0) [periplasm] => AMP [cytosol] + H+ [cytosol] + Diphosphate [cytosol] + Stearoyl-CoA (n-C18:0CoA) [cytosol]. Fatty-acid-CoA ligase (octadecanoate transport via vectoral Co-A coupling), encoded by CAR08096_2 or CAR08104_1.
- H2O + Stearoyl-CoA (n-C18:0CoA) => CoA + H+ + Octadecanoate (n-C18:0) in the cytosol. Fatty-acid-CoA thioesterase (octadecanoate) (EC 3.1.2.2), encoded by CAR06686_1.
- ATP [cytosol] + CoA [cytosol] + H+ [periplasm] + Octadecenoate (n-C18:1) [periplasm] => AMP [cytosol] + H+ [cytosol] + Octadecenoyl-CoA (n-C18:1CoA) [cytosol] + Diphosphate [cytosol]. Fatty-acid-CoA ligase (octadecenoate transport via vectoral Co-A coupling), encoded by CAR08096_2 or CAR08104_1.
- H2O + Octadecenoyl-CoA (n-C18:1CoA) => CoA + H+ + Octadecenoate (n-C18:1) in the cytosol. Fatty-acid-CoA thioesterase (octadecenoate), encoded by CAR06686_1.
- ATP [cytosol] + CoA [cytosol] + H+ [periplasm] + Hexanoate (n-C6:0) [periplasm] => AMP [cytosol] + H+ [cytosol] + Hexanoyl-CoA (n-C6:0CoA) [cytosol] + Diphosphate [cytosol]. Fatty-acid-CoA ligase (hexanoate transport via vectoral Co-A coupling), encoded by CAR08096_2 or CAR08104_1.
- H2O + Hexanoyl-CoA (n-C6:0CoA) => CoA + H+ + Hexanoate (n-C6:0) in the cytosol. Fatty-acid-CoA thioesterase (hexanoate), encoded by CAR06686_1.
- ATP [cytosol] + CoA [cytosol] + H+ [periplasm] + Octanoate (n-C8:0) [periplasm] => AMP [cytosol] + H+ [cytosol] + Octanoyl-CoA (n-C8:0CoA) [cytosol] + Diphosphate [cytosol]. Fatty-acid-CoA ligase (octanoate transport via vectoral Co-A coupling), encoded by CAR08096_2 or CAR08104_1.
- H2O + Octanoyl-CoA (n-C8:0CoA) => CoA + H+ + Octanoate (n-C8:0) in the cytosol. Fatty-acid-CoA thioesterase (octanoate), encoded by CAR06686_1.
- Acetyl-CoA + D-Glucosamine 1-phosphate => N-Acetyl-D-glucosamine 1-phosphate + CoA + H+ in the cytosol. Glucosamine-1-phosphate N-acetyltransferase (EC 2.3.1.157), encoded by CAR06599_1 or CAR10540_2.
- N-Acetyl-D-glucosamine 1-phosphate + H+ + UTP => Diphosphate + UDP-N-acetyl-D-glucosamine in the cytosol. UDP-N-acetylglucosamine diphosphorylase (EC 2.7.7.23), encoded by CAR06599_1 or CAR10540_2.
- UDP-N-acetyl-D-glucosamine + Undecaprenyl phosphate => UMP + Undecaprenyl diphospho N-acetyl-glucosamine in the cytosol. UDP-N-acetylglucosamine:undecaprenylphosphate N-acetylglucosamine -1-phosphate transferase, encoded by CAR10588_2.
- UDP-N-acetyl-D-mannosaminouronate + Undecaprenyl diphospho N-acetyl-glucosamine => H+ + UDP + Undecaprenyl-diphospho-N-acetylglucosamine-N-acetylmannosaminuronate in the cytosol. UDP-N-acetyl-D-mannosaminuronic acid transferase (EC 2.4.1.180), encoded by CAR10459_1.
- DTDP-4-acetamido-4,6-dideoxy-D-galactose + Undecaprenyl-diphospho-N-acetylglucosamine-N-acetylmannosaminuronate => DTDP + H+ + Undecaprenyl-diphospho N-acetylglucosamine-N-acetylmannosaminuronate-N-acetamido-4,6-dideoxy-D-galactose in the cytosol. DTDP-N-4-acetamido-4,6-dideoxy-D-galactose transferase (EC 2.4.1.325), encoded by CAR10597_2 or CAR10598_2.
- UDP-N-acetyl-D-glucosamine <=> UDP-N-acetyl-D-mannosamine in the cytosol. UDP-N-acetylglucosamine 2-epimerase (EC 5.1.3.14), encoded by CAR10590_2.
- H2O + 2 NAD+ + UDP-N-acetyl-D-mannosamine => 3 H+ + 2 NADH + UDP-N-acetyl-D-mannosaminouronate in the cytosol. UDP-N-acetyl-D-mannosamine oxidoreductase (EC 1.1.1.336), encoded by CAR10591_2.
- Phosphoenolpyruvate + UDP-N-acetyl-D-glucosamine => Phosphate + UDP-N-acetyl-3-O-(1-carboxyvinyl)-D-glucosamine in the cytosol. UDP-N-acetylglucosamine 1-carboxyvinyltransferase (EC 2.5.1.7), encoded by CAR09989_2.
- H+ + NADPH + UDP-N-acetyl-3-O-(1-carboxyvinyl)-D-glucosamine => NADP+ + UDP-N-acetylmuramate in the cytosol. UDP-N-acetylenolpyruvoylglucosamine reductase (EC 1.3.1.98), encoded by CAR10648_1.
- L-Alanine + ATP + UDP-N-acetylmuramate => ADP + H+ + Phosphate + UDP-N-acetylmuramoyl-L-alanine in the cytosol. UDP-N-acetylmuramoyl-L-alanine synthetase (EC 6.3.2.8), encoded by CAR06315_1.
- ATP + D-Glutamate + UDP-N-acetylmuramoyl-L-alanine => ADP + H+ + Phosphate + UDP-N-acetylmuramoyl-L-alanyl-D-glutamate in the cytosol. UDP-N-acetylmuramoyl-L-alanyl-D-glutamate synthetase (EC 6.3.2.9), encoded by CAR06312_1.
- Meso-2,6-Diaminoheptanedioate + ATP + UDP-N-acetylmuramoyl-L-alanyl-D-glutamate => ADP + H+ + Phosphate + UDP-N-acetylmuramoyl-L-alanyl-D-gamma-glutamyl-meso-2,6-diaminopimelate in the cytosol. UDP-N-acetylmuramoyl-L-alanyl-D-glutamyl-meso-2,6-diaminopimelate synthetase (EC 6.3.2.13), encoded by CAR06309_1.
- DTTP + D-Glucose 1-phosphate + H+ => DTDPglucose + Diphosphate in the cytosol. Glucose-1-phosphate thymidylyltransferase (EC 2.7.7.24), encoded by CAR10593_2.
- DTDPglucose => DTDP-4-dehydro-6-deoxy-D-glucose + H2O in the cytosol. DTDPglucose 4,6-dehydratase (EC 4.2.1.46), encoded by CAR08428_1 or CAR09607_1 or CAR09632_1 or CAR10452_1.
- DTDP-4-dehydro-6-deoxy-D-glucose + L-Glutamate => 2-Oxoglutarate + DTDP-4-amino-4,6-dideoxy-D-galactose in the cytosol. DTDP-4-amino-4,6-dideoxy-D-glucose transaminase (EC 2.6.1.59), encoded by CAR10455_1.
- Acetyl-CoA + DTDP-4-amino-4,6-dideoxy-D-galactose => CoA + DTDP-4-acetamido-4,6-dideoxy-D-galactose + H+ in the cytosol. DTDP-4-amino-4,6-dideoxy-D-glucose acetyltransferase (EC 2.3.1.210), encoded by CAR10454_1.
- DTDP-4-dehydro-6-deoxy-D-glucose => DTDP-4-dehydro-6-deoxy-L-mannose in the cytosol. DTDP-4-dehydrorhamnose 3,5-epimerase (EC 5.1.3.13), no gene assigned.
- DTDP-4-dehydro-6-deoxy-L-mannose + H+ + NADPH => DTDP-L-rhamnose + NADP+ in the cytosol. DTDP-4-dehydrorhamnose reductase (EC 1.1.1.133), no gene assigned.
- D-Glucose 1-phosphate + H+ + UTP => Diphosphate + UDPglucose in the cytosol. UTP-glucose-1-phosphate uridylyltransferase (irreversible) (EC 2.7.7.9), encoded by CAR07586_1 or CAR08572_2.
- H2O + 2 NAD+ + UDPglucose => 3 H+ + 2 NADH + UDP-D-glucuronate in the cytosol. UDPglucose 6-dehydrogenase (EC 1.1.1.22), encoded by CAR08562_2.
- D-Fructose 6-phosphate + L-Glutamine => D-Glucosamine 6-phosphate + L-Glutamate in the cytosol. Glutamine-fructose-6-phosphate transaminase (EC 2.6.1.16), encoded by CAR10539_2.
- D-Glucosamine 1-phosphate <=> D-Glucosamine 6-phosphate in the cytosol. Phosphoglucosamine mutase (EC 5.4.2.10), encoded by CAR09977_2.
- D-Glutamate <=> L-Glutamate in the cytosol. Glutamate racemase (EC 5.1.1.3), encoded by CAR10783_2.
- H2O + 1D-myo-Inositol 1-phosphate => Myo-Inositol + Phosphate in the cytosol. Myo-inositol 1-phosphatase (EC 3.1.3.25), encoded by CAR09132_2.
- H2O + 0.02 Phosphatidylglycerol (Ecoli) => H+ + 0.36 Hexadecanoate (n-C16:0) + 0.07 Hexadecenoate (n-C16:1) + 0.5 Octadecenoate (n-C18:1) + 0.02 Tetradecanoate (n-C14:0) + 0.05 Tetradecenoate (n-C14:1) + 0.02 Acyl-glycerophosphoglycerol (E.coli) in the cytosol. Phospholipase A (phosphatidylglycerol), encoded by CAR10482_1.
- H2O + 0.02 Acyl-glycerophosphoglycerol (E.coli) => Glycerophosphoglycerol + H+ + 0.36 Hexadecanoate (n-C16:0) + 0.07 Hexadecenoate (n-C16:1) + 0.5 Octadecenoate (n-C18:1) + 0.02 Tetradecanoate (n-C14:0) + 0.05 Tetradecenoate (n-C14:1) in the cytosol. Lysophospholipase L (acyl-glycerophosphoglycerol), encoded by CAR10486_1.
- H2O + 0.02 Phosphatidylethanolamine (ecoli) => H+ + 0.36 Hexadecanoate (n-C16:0) + 0.07 Hexadecenoate (n-C16:1) + 0.5 Octadecenoate (n-C18:1) + 0.02 Tetradecanoate (n-C14:0) + 0.05 Tetradecenoate (n-C14:1) + 0.02 Acyl-glycerophosphoethanolamine (E.coli) in the cytosol. Phosphlipase A (phosphatidylethanolamine), encoded by CAR10482_1.
- H2O + 0.02 Acyl-glycerophosphoethanolamine (E.coli) => Sn-Glycero-3-phosphoethanolamine + H+ + 0.36 Hexadecanoate (n-C16:0) + 0.07 Hexadecenoate (n-C16:1) + 0.5 Octadecenoate (n-C18:1) + 0.02 Tetradecanoate (n-C14:0) + 0.05 Tetradecenoate (n-C14:1) in the cytosol. Lysophospholipase L (acyl-glycerophosphoethanolamine), encoded by CAR10486_1.
- H2O + Undecaprenyl diphosphate => H+ + Phosphate + Undecaprenyl phosphate in the cytosol. Undecaprenyl-diphosphatase, encoded by CAR07010_1 or CAR07686_2 or CAR09729_1.
- Undecaprenyl phosphate + Uridine 5''-diphospho-{beta}-4-deoxy-4-amino-L-arabinose => Undecaprenyl phosphate-4-amino-4-deoxy-L-arabinose + UDP in the cytosol. Undecaprenyl phosphate 4-amino-4-deoxy L-arabinose synthase, encoded by CAR06602_1 or CAR08901_2.
- H2O + Undecaprenyl diphosphate => H+ + Phosphate + Undecaprenyl phosphate in the periplasm. Undecaprenyl-diphosphatase (periplasm), encoded by CAR07010_1 or CAR07686_2 or CAR09729_1.
- GDP-D-mannose + H2O => GDP + H+ + D-Mannose in the cytosol. GDP-mannose mannosyl hydrolase, encoded by CAR08582_2.
- GDP-D-mannose + H2O => GMP + 2 H+ + D-Mannose 1-phosphate in the cytosol. GDP-mannose phyrophosphatase (EC 3.6.1.21), encoded by CAR08931_1.
- GDP + H+ + D-Mannose 1-phosphate => GDP-D-mannose + Phosphate in the cytosol. Mannose-1-phosphate guanylyltransferase (GDP) (EC 2.7.7.22), encoded by CAR08580_2.